PEP-dependent transporter in an organism or community that the file does not name
Subsystem of SRR9219946.asm1 (Gibbons-Lab/2021_microbiome_course_data), a genome-scale metabolic model of an organism or community that the file does not name. It holds 5 reactions and 12 genes.
The model file names no subsystems; reactions are grouped by the subsystem or pathway that their identifiers have in BiGG, VMH, KEGG or MetaCyc, so a group may be only a fragment of its pathway.

- Cellobiose [extracellular space] + 2 H+ [cytosol] + Phosphoenolpyruvate [cytosol] -> Cellobiose 6 phosphate C12H21O14P [cytosol] + Pyruvate [cytosol]. CELLBpts_2, encoded by k141_60_126 or (k141_60_126 and k141_60_127) or (k141_60_125 and k141_60_126 and k141_60_127).
- Diacetylchitobiose [extracellular space] + Phosphoenolpyruvate [cytosol] -> Diacetylchitobiose-6-phosphate [cytosol] + Pyruvate [cytosol]. DACHpts, encoded by k141_60_125 and k141_60_126.
- Alpha D-glucose [extracellular space] + Phosphoenolpyruvate [cytosol] -> Alpha-D-glucose 6 phosphate [cytosol] + Pyruvate [cytosol]. GLCADpts, encoded by k141_116_19 or k141_148_49 or (k141_111_143 and k141_116_19) or (k141_111_143 and k141_60_10).
- Phosphoenolpyruvate [cytosol] + D-Sorbitol [extracellular space] -> Pyruvate [cytosol] + D-Sorbitol 6-phosphate [cytosol]. D-sorbitol transport via PEP:Pyr PTS, encoded by k141_111_142 or (k141_64_296 and k141_64_297) or (k141_64_296 and k141_64_297 and k141_64_298).
- Phosphoenolpyruvate [cytosol] + Tagatose [extracellular space] -> Pyruvate [cytosol] + D-Tagatose 6-phosphate [cytosol]. TGTpts, encoded by k141_131_84.